One subsystem of Gut microbiome atlas model msp_0700, a genome-scale metabolic model of Megasphaera sp. ASD88 & An286 & AJH120 (metagenomic species pangenome msp_0700): 34 reactions.
The model file names no subsystems; reactions are grouped by the subsystem or pathway that their identifiers have in BiGG, VMH, KEGG or MetaCyc, so a group may be only a fragment of its pathway.

1. Acetyl-CoA:carbon-dioxide ligase (ADP-forming), EC 6.4.1.2
   ATP + Acetyl-CoA + H2CO3 <-> ADP + Phosphate + H+ + Malonyl-CoA  (cytosol)

2. malonyl-ACP:[acyl-carrier-protein] transferase, EC 2.3.1.0, 2.3.1.39, 2.3.1.85, 2.3.1.86
   Malonyl-CoA + ACP <-> CoA + Malonyl-acyl-carrierprotein-  (cytosol)

3. Octanoyl-[acyl-carrier protein]:malonyl-[acyl-carrier-protein], EC 2.3.1.41, 2.3.1.85, 2.3.1.86, 2.3.1.179, 2.3.1.180
   H+ + Octanoyl-ACP + Malonyl-acyl-carrierprotein- -> CO2 + 3-oxodecanoyl-acp + ACP  (cytosol)

4. (3R)-3-Hydroxydecanoyl-[acyl-carrier-protein]:NADP+ oxidoreductase, EC 1.1.1.100, 2.3.1.85, 2.3.1.86
   NADPH + H+ + 3-oxodecanoyl-acp -> NADP + (R)-3-Hydroxydecanoyl-[acyl-carrier protein]  (cytosol)

5. (3R)-3-Hydroxybutanoyl-[acyl-carrier-protein] hydro-lyase, EC 2.3.1.85, 2.3.1.86, 4.2.1.58, 4.2.1.60, 4.2.1.61
   (R)-3-Hydroxydecanoyl-[acyl-carrier protein] <-> H2O + (2E)-Decenoyl-[acp]  (cytosol)

6. Decanoyl-[acyl-carrier protein]:malonyl-CoA, EC 1.3.1.9, 2.3.1.86
   NADH + H+ + (2E)-Decenoyl-[acp] -> NAD + Decanoyl-ACP  (cytosol)

7. Decanoyl-[acyl-carrier protein]:malonyl-[acyl-carrier-protein], EC 2.3.1.41, 2.3.1.85, 2.3.1.86, 2.3.1.179, 2.3.1.180
   H+ + Decanoyl-ACP + Malonyl-acyl-carrierprotein- -> CO2 + 3-oxododecanoyl-acp + ACP  (cytosol)

8. (3R)-3-Hydroxydodecanoyl-[acyl-carrier-protein]:NADP+ oxidoreductase, EC 1.1.1.100, 2.3.1.85, 2.3.1.86
   NADPH + H+ + 3-oxododecanoyl-acp -> NADP + D-3-Hydroxydodecanoyl-[acp]  (cytosol)

9. (3R)-3-Hydroxybutanoyl-[acyl-carrier-protein] hydro-lyase, EC 2.3.1.85, 2.3.1.86, 4.2.1.58, 4.2.1.60, 4.2.1.61
   D-3-Hydroxydodecanoyl-[acp] <-> H2O + (2E)-Dodecenoyl-[acp]  (cytosol)

10. Dodecanoyl-[acyl-carrier protein]:malonyl-CoA, EC 1.3.1.9, 2.3.1.86
   NADH + H+ + (2E)-Dodecenoyl-[acp] -> NAD + Dodecanoyl-ACP  (cytosol)

11. dodecanoyl-[acyl-carrier-protein]:malonyl-[acyl-carrier-protein], EC 2.3.1.41, 2.3.1.85, 2.3.1.86, 2.3.1.179, 2.3.1.180
   H+ + Dodecanoyl-ACP + Malonyl-acyl-carrierprotein- -> CO2 + 3-oxotetradecanoyl-acp + ACP  (cytosol)

12. (3R)-3-Hydroxytetradecanoyl-[acyl-carrier-protein]:NADP+, EC 1.1.1.100, 2.3.1.85, 2.3.1.86
   NADPH + H+ + 3-oxotetradecanoyl-acp -> NADP + HMA  (cytosol)

13. (3R)-3-Hydroxypalmitoyl-[acyl-carrier-protein] hydro-lyase, EC 2.3.1.85, 2.3.1.86, 4.2.1.61
   HMA <-> H2O + (2E)-Tetradecenoyl-[acp]  (cytosol)

14. Tetradecanoyl-[acyl-carrier protein]:malonyl-CoA, EC 1.3.1.9, 2.3.1.86
   NADH + H+ + (2E)-Tetradecenoyl-[acp] -> NAD + Myristoyl-ACP  (cytosol)

15. Tetradecanoyl-[acyl-carrier protein]:malonyl-[acyl-carrier-protein], EC 2.3.1.41, 2.3.1.85, 2.3.1.86, 2.3.1.179, 2.3.1.180
   H+ + Myristoyl-ACP + Malonyl-acyl-carrierprotein- -> CO2 + 3-oxohexadecanoyl-acp + ACP  (cytosol)

16. (3R)-3-Hydroxypalmitoyl-[acyl-carrier-protein]:NADP+ oxidoreductase, EC 1.1.1.100, 2.3.1.85, 2.3.1.86
   NADPH + H+ + 3-oxohexadecanoyl-acp -> NADP + R-3-hydroxypalmitoyl-acyl-carrierprotein-  (cytosol)

17. (3R)-3-Hydroxypalmitoyl-[acyl-carrier-protein] hydro-lyase, EC 2.3.1.85, 2.3.1.86, 4.2.1.61
   R-3-hydroxypalmitoyl-acyl-carrierprotein- <-> H2O + (2E)-Hexadecenoyl-[acp]  (cytosol)

18. Hexadecanoyl-[acyl-carrier protein]:malonyl-CoA, EC 1.3.1.9, 2.3.1.86
   NADH + H+ + (2E)-Hexadecenoyl-[acp] -> NAD + hexadecanoyl-acp  (cytosol)

19. butyryl-[acyl-carrier protein]:malonyl-[acyl-carrier-protein], EC 2.3.1.41, 2.3.1.85, 2.3.1.86, 2.3.1.179, 2.3.1.180
   H+ + Butyryl-ACP + Malonyl-acyl-carrierprotein- -> CO2 + 3-Oxohexanoyl-[acp] + ACP  (cytosol)

20. (3R)-3-Hydroxyhexanoyl-[acyl-carrier-protein]:NADP+ oxidoreductase, EC 1.1.1.100, 2.3.1.85, 2.3.1.86
   NADPH + H+ + 3-Oxohexanoyl-[acp] -> NADP + D-3-Hydroxyhexanoyl-[acp]  (cytosol)

21. (3R)-3-Hydroxybutanoyl-[acyl-carrier-protein] hydro-lyase, EC 2.3.1.85, 2.3.1.86, 4.2.1.58
   D-3-Hydroxyhexanoyl-[acp] <-> H2O + (2E)-Hexenoyl-[acp]  (cytosol)

22. Hexanoyl-[acyl-carrier protein]:malonyl-CoA, EC 1.3.1.9, 2.3.1.86
   NADH + H+ + (2E)-Hexenoyl-[acp] -> NAD + Hexanoyl-ACP  (cytosol)

23. hexanoyl-[acyl-carrier protein]:malonyl-[acyl-carrier-protein], EC 2.3.1.41, 2.3.1.85, 2.3.1.86, 2.3.1.179, 2.3.1.180
   H+ + Hexanoyl-ACP + Malonyl-acyl-carrierprotein- -> CO2 + 3-oxooctanoyl-acp + ACP  (cytosol)

24. (3R)-3-Hydroxyoctanoyl-[acyl-carrier-protein]:NADP+ oxidoreductase, EC 1.1.1.100, 2.3.1.85, 2.3.1.86
   NADPH + H+ + 3-oxooctanoyl-acp -> NADP + (R)-3-Hydroxyoctanoyl-[acyl-carrier protein]  (cytosol)

25. (3R)-3-Hydroxybutanoyl-[acyl-carrier-protein] hydro-lyase, EC 2.3.1.85, 2.3.1.86, 4.2.1.58, 4.2.1.59, 4.2.1.61
   (R)-3-Hydroxyoctanoyl-[acyl-carrier protein] <-> H2O + (2E)-Octenoyl-[acp]  (cytosol)

26. Octanoyl-[acyl-carrier protein]:malonyl-CoA, EC 1.3.1.9, 2.3.1.86
   NADH + H+ + (2E)-Octenoyl-[acp] -> NAD + Octanoyl-ACP  (cytosol)

27. Acyl-[acyl-carrier-protein]:malonyl-[acyl-carrier-protein], EC 2.3.1.41, 2.3.1.85, 2.3.1.86, 2.3.1.179, 2.3.1.180
   H+ + Malonyl-acyl-carrierprotein- + Acetyl-ACP -> CO2 + Acetoacetyl-ACP + ACP  (cytosol)

28. (3R)-3-Hydroxybutanoyl-[acyl-carrier protein]:NADP+ oxidoreductase, EC 1.1.1.100, 2.3.1.85, 2.3.1.86
   NADP + (R)-3-Hydroxybutanoyl-[acyl-carrier protein] <-> NADPH + H+ + Acetoacetyl-ACP  (cytosol)

29. Palmitate:CoA ligase (AMP-forming), EC 6.2.1.3
   ATP + CoA + H+ + Palmitate -> PPi + AMP + Palmitoyl-CoA  (cytosol)

30. (3R)-3-Hydroxybutanoyl-[acyl-carrier-protein] hydro-lyase, EC 4.2.1.58
   (R)-3-Hydroxybutanoyl-[acyl-carrier protein] <-> H2O + But-2-enoyl-[acyl-carrier protein]  (cytosol)

31. Butyryl-[acyl-carrier protein]:malonyl-CoA, EC 1.3.1.9, 2.3.1.86
   NADH + H+ + But-2-enoyl-[acyl-carrier protein] -> NAD + Butyryl-ACP  (cytosol)

32. 3oxoacyl-acp reductase (c18:0), EC 1.1.1.100
   NADPH + H+ + 3-Oxostearoyl-[acp] -> NADP + 3-Hydroxystearoyl-[acp]  (cytosol)

33. 3hydroxyacyl-acp dehydratase (c18:0), EC 4.2.1.-
   H2O + (2E)-Octadecenoyl-[acp] -> 3-Hydroxystearoyl-[acp]  (cytosol)

34. rxn07579, EC 1.3.1.-
   NADH + H+ + (2E)-Octadecenoyl-[acp] -> NAD + Stearoyl-[acyl-carrier protein]  (cytosol)

Subsystem: Fatty acid biosynthesis